De Novo Triacylglycerol Biosynthesis TG(a-21:0/i-13:0/i-14:0) (SMP0110601, PW111644)

Organism: Bos taurus
Category: Metabolic
Propagated by homology from PW039339

Reactions and transport
1. NADH + Dihydroxyacetone phosphate + Hydrogen Ion => NAD + Glycerol 3-phosphate; catalyst: Glycerol-3-phosphate dehydrogenase [NAD(+)], cytoplasmic (GPD1)
2. Anteisoheneicosanoyl-CoA + Glycerol 3-phosphate => Coenzyme A + LPA(a-21:0/0:0); catalyst: Dihydroxyacetone phosphate acyltransferase (GNPAT)
3. Transport: LPA(a-21:0/0:0) [Mitochondrial Outer Membrane] => LPA(a-21:0/0:0) [Endoplasmic Reticulum Membrane]
4. Isotridecanoyl-CoA + LPA(a-21:0/0:0) => Coenzyme A + PA(a-21:0/i-13:0); catalyst: 1-acyl-sn-glycerol-3-phosphate acyltransferase alpha (AGPAT1)
5. Water + PA(a-21:0/i-13:0) => DG(a-21:0/i-13:0/0:0) + Phosphate; catalyst: Lipin 1 (LPIN1)
6. DG(a-21:0/i-13:0/0:0) + Isotetradecanoyl-CoA => Coenzyme A + TG(a-21:0/i-13:0/i-14:0); catalyst: Diacylglycerol O-acyltransferase 1 (DGAT1)

Linked pathways
Glycolysis via Dihydroxyacetone phosphate

Proteins
Glycerol-3-phosphate dehydrogenase [NAD(+)], cytoplasmic (GPD1, Q5EA88); Dihydroxyacetone phosphate acyltransferase (GNPAT, A4IF87); Lipin 1 (LPIN1, E1BPE8); Diacylglycerol O-acyltransferase 1 (DGAT1, Q8MK44); 1-acyl-sn-glycerol-3-phosphate acyltransferase alpha (AGPAT1, Q95JH2)

Metabolites
Anteisoheneicosanoyl-CoA; Coenzyme A; DG(a-21:0/i-13:0/0:0); Dihydroxyacetone phosphate; Glycerol 3-phosphate; Hydrogen Ion; Isotetradecanoyl-CoA; Isotridecanoyl-CoA; LPA(a-21:0/0:0); NAD; NADH; PA(a-21:0/i-13:0); Phosphate; TG(a-21:0/i-13:0/i-14:0); Water

Summary
A triglyceride (TG, triacylglycerol, TAG, or triacylglyceride) is an ester derived from glycerol and three fatty acids. Triglycerides are the main constituents of body fat in humans and other animals, as well as vegetable fat. They are also present in the blood to enable the bidirectional transference of adipose fat and blood glucose from the liver, and are a major component of human skin oils (Wikipedia). De novo biosynthesis of triglycerides is also known as the phosphatidic acid pathway, and it is mainly associated with the liver and adipose tissue. All membrane-localized enzymes are coloured dark green in the image. First, dihydroxyacetone phosphate (or glycerone phosphate) from glycolysis is used by the cytosolic enzyme glycerol-3-phosphate dehydrogenase [NAD(+)] to synthesize sn-glycerol 3-phosphate. Second, the mitochondrial outer membrane enzyme glycerol-3-phosphate acyltransferase esterifies an acyl-group to the sn-1 position of sn-glycerol 3-phosphate to form 1-acyl-sn-glycerol 3-phosphate (lysophosphatidic acid or LPA). The next three steps are localized to the endoplasmic reticulum membrane. The enzyme 1-acyl-sn-glycerol-3-phosphate acyltransferase converts LPA into phosphatidic acid (1,2-diacyl-sn-glycerol 3-phosphate) by esterifying an acyl-group to the sn-2 position of the glycerol backbone. Next, magnesium-dependent phosphatidate phosphatase catalyzes the conversion of phosphatidic acid into diacylglycerol. Last, the enzyme diacylglycerol O-acyltransferase synthesizes triacylglycerol from diacylglycerol and a fatty acyl-CoA.

References
PMID 8944226